One subsystem of BC (cumbof/muODE), a genome-scale metabolic model of an organism or community that the file does not name: 4 reactions and 2 genes.

- H2O + phosphoserine => Phosphate + L-Serine in the cytosol. O-phospho-L-serine phosphohydrolase (EC 3.1.3.3), encoded by CP022412_2_2650.
- H2O + D-O-Phosphoserine => Phosphate + D-Serine in the cytosol. D-O-Phosphoserine phosphohydrolase (EC 3.1.3.3), encoded by CP022412_2_2650.
- 2-Oxoglutarate + phosphoserine <=> L-Glutamate + 3-Phosphonooxypyruvate in the cytosol. 3-Phosphoserine:2-oxoglutarate aminotransferase (EC 2.6.1.52), encoded by CP022412_2_2293.
- 2-Oxoglutarate + 4-(Phosphonooxy)-threonine <=> L-Glutamate + 2-Oxo-3-hydroxy-4-phosphobutanoate in the cytosol. O-Phospho-4-hydroxy-L-threonine:2-oxoglutarate aminotransferase (EC 2.6.1.52), encoded by CP022412_2_2293.

Subsystem: L-serine biosynthesis I